Arachidonic acid metabolism in Nocardia donostiensis
Subsystem of 1538463.5 (emmamglass/ProbioticsAndWomensHealth), a genome-scale metabolic model of Nocardia donostiensis. It holds 7 reactions and 3 genes.
The model file names no subsystems; reactions are grouped by the subsystem or pathway that their identifiers have in BiGG, VMH, KEGG or MetaCyc, so a group may be only a fragment of its pathway.
The model names genes by KEGG entries, such as tbh:Tbon_07320. These are probably homologs, not this organism's own genes.

1. 5,6-EET hydrolase (rxn04914_c), EC 3.3.2.10
   5,6-DHET → 5,6-EET + H2O  (cytosol)
   Genes: tbh:Tbon_07320

2. 11,12-EET hydrolase (rxn04912_c), EC 3.3.2.10
   11,12-DHET → 11,12-EET + H2O  (cytosol)
   Genes: tbh:Tbon_07320

3. 8,9-EET hydrolase (rxn04913_c), EC 3.3.2.10
   8,9-DHET → 8,9-EET + H2O  (cytosol)
   Genes: tbh:Tbon_07320

4. 14,15-EET hydrolase (rxn04911_c), EC 3.3.2.10
   14,15-DHET → 14,15-EET + H2O  (cytosol)
   Genes: tbh:Tbon_07320

5. (5Z,13E)-(15S)-9alpha,11alpha,15-trihydroxyprosta-5,13- (rxn33373_c), EC 1.1.1.184, 1.1.1.189
   Dinoprostone + NADPH + H+ ⇌ PGF2a + NADP  (cytosol)
   Genes: ccro:CMC5_043940

6. Glutathione: 15-HPETE oxidoreductase (rxn04841_c), EC 1.11.1.9
   15(S)-HPETE + 2 GSH → Oxidized glutathione + 15(S)-HETE + H2O  (cytosol)
   Genes: ncy:NOCYR_4382

7. Glutathione: 5-HPETE oxidoreductase (rxn04840_c), EC 1.11.1.9
   5(S)-HPETE + 2 GSH → 5-HETE + H2O + Oxidized glutathione  (cytosol)
   Genes: ncy:NOCYR_4382